AGORA2 Acinetobacter baumannii ABNIH14: Others
Organism: Acinetobacter baumannii ABNIH14
4 reactions and 8 genes.

- Malonate + H+ -> Acetate + CO2 in the cytosol. Malonate decarboxylase (EC 4.1.1.89), encoded by ABNIH14_RS28420 and unknown gene and ABNIH14_RS28440 and ABNIH14_RS28430 and ABNIH14_RS28425 and unknown genes. MetaNetX MNXR8903.
- NADP+ + Protein dithiol <-> H+ + NADPH + Protein disulfide in the cytosol. NADPH protein-disulfide oxidoreductase, encoded by ABNIH14_RS25090. MetaNetX MNXR7442.
- Ubiquinone-8 + Tricarballylate -> cis-Aconitate + Ubiquinol-8 in the cytosol. Tricarballylate oxidase, encoded by ABNIH14_RS28020 and ABNIH14_RS28015. MetaNetX MNXR80843.
- H2O + Peptide-L-methionine + Oxidized thioredoxin <-> Peptide-L-methionine (R)-S-oxide + Reduced thioredoxin in the cytosol. Peptide-methionine thioredoxin-disulfide S-oxidoreductase, encoded by ABNIH14_RS31280. MetaNetX MNXR85179.